# De Novo Triacylglycerol Biosynthesis TG(18:1(11Z)/24:0/18:1(11Z)) (SMP0154775)

Organism: Bos taurus
Category: Metabolite Pathway / Metabolic
Propagated by homology from SMP0021762

## Summary
A triglyceride (TG, triacylglycerol, TAG, or triacylglyceride) is an ester derived from glycerol and three fatty acids. Triglycerides are the main constituents of body fat in humans and other animals, as well as vegetable fat. They are also present in the blood to enable the bidirectional transference of adipose fat and blood glucose from the liver, and are a major component of human skin oils. (Wikipedia) De novo biosynthesis of triglycerides is also known as the phosphatidic acid pathway, and it is mainly associated with the liver and adipose tissue. All membrane-localized enzymes are coloured dark green in the image. First, dihydroxyacetone phosphate (or glycerone phosphate) from glycolysis is used by the cytosolic enzyme glycerol-3-phosphate dehydrogenase [NAD(+)] to synthesize sn-glycerol 3-phosphate. Second, the mitochondrial outer membrane enzyme glycerol-3-phosphate acyltransferase esterifies an acyl-group to the sn-1 position of sn-glycerol 3-phosphate to form 1-acyl-sn-glycerol 3-phosphate (lysophosphatidic acid or LPA). The next three steps are localized to the endoplasmic reticulum membrane. The enzyme 1-acyl-sn-glycerol-3-phosphate acyltransferase converts LPA into phosphatidic acid (1,2-diacyl-sn-glycerol 3-phosphate) by esterifying an acyl-group to the sn-2 position of the glycerol backbone. Next, magnesium-dependent phosphatidate phosphatase catalyzes the conversion of phosphatidic acid into diacylglycerol. Last, the enzyme diacylglycerol O-acyltransferase synthesizes triacylglycerol from diacylglycerol and a fatty acyl-CoA.

## Proteins
Glycerol-3-phosphate dehydrogenase [NAD(+)], cytoplasmic (GPD1, Q5EA88)

## Metabolites
cis-Vaccenoyl-CoA; Coenzyme A; DG(18:1(11Z)/24:0/0:0); Dihydroxyacetone phosphate; Glycerol 3-phosphate; Hydrogen Ion; LysoPA(18:1(11Z)/0:0); NAD; NADH; PA(18:1(11Z)/24:0); Phosphate; Tetracosanoyl-CoA  ; TG(18:1(11Z)/24:0/18:1(11Z)); Water

## Reactions among these elements
1. Dihydroxyacetone phosphate + NADH => Glycerol 3-phosphate + NAD; enzyme: Glycerol-3-phosphate dehydrogenase [NAD(+)], cytoplasmic (GPD1)
2. cis-Vaccenoyl-CoA + Glycerol 3-phosphate => Coenzyme A + LysoPA(18:1(11Z)/0:0); enzyme: Glycerol-3-phosphate acyltransferase (GNPAT), glycerol-3-phosphate acyltransferase
3. LysoPA(18:1(11Z)/0:0) + Tetracosanoyl-CoA   => Coenzyme A + PA(18:1(11Z)/24:0); enzyme: 1-Acyl-sn-glycerol-3-phosphate acyltransferase (AGPAT1)
4. PA(18:1(11Z)/24:0) + Water => DG(18:1(11Z)/24:0/0:0) + Phosphate; enzyme: Phosphatidate phosphatase
5. DG(18:1(11Z)/24:0/0:0) + cis-Vaccenoyl-CoA => TG(18:1(11Z)/24:0/18:1(11Z)) + Coenzyme A; enzyme: Diacylglycerol O-acyltransferase

## References
PMID 16305752, PMID 16276094, PMID 11860120, PMID 19393038, PMID 11827942, PMID 12077321